One subsystem of EMBL GEMs Anaerococcus vaginalis PH9, a genome-scale metabolic model of Anaerococcus vaginalis PH9: 67 reactions and 9 genes.
The model file names no subsystems; reactions are grouped by the subsystem or pathway that their identifiers have in BiGG, VMH, KEGG or MetaCyc, so a group may be only a fragment of its pathway.

- 2-Acyl-sn-glycero-3-phosphoethanolamine (n-C12:0) + ATP + Dodecanoate (n-C12:0) -> AMP + Phosphatidylethanolamine (didodecanoyl, n-C12:0) + Diphosphate in the cytosol. 2-acyl-glycerophospho-ethanolamine acyltransferase (n-C12:0), no gene assigned.
- 2-Acyl-sn-glycero-3-phosphoethanolamine (n-C16:0) + ATP + Hexadecanoate (n-C16:0) -> AMP + Phosphatidylethanolamine (dihexadecanoyl, n-C16:0) + Diphosphate in the cytosol. 2-acyl-glycerophospho-ethanolamine acyltransferase (n-C16:0) (EC 2.3.1.40), no gene assigned.
- 2-Acyl-sn-glycero-3-phosphoethanolamine (n-C18:0) + ATP + Octadecanoate (n-C18:0) -> AMP + Phosphatidylethanolamine (dioctadecanoyl, n-C18:0) + Diphosphate in the cytosol. 2-acyl-glycerophospho-ethanolamine acyltransferase (n-C18:0) (EC 2.3.1.40), no gene assigned.
- 2-Acyl-sn-glycero-3-phosphoethanolamine (n-C18:1) + ATP + Octadecenoate (n-C18:1) -> AMP + Phosphatidylethanolamine (dioctadec-11-enoyl, n-C18:1) + Diphosphate in the cytosol. 2-acyl-glycerophospho-ethanolamine acyltransferase (n-C18:1), no gene assigned.
- 1,2-Diacyl-sn-glycerol (didodecanoyl, n-C12:0) + ATP -> ADP + H+ + 1,2-didodecanoyl-sn-glycerol 3-phosphate in the cytosol. Diacylglycerol kinase (n-C12:0), encoded by WP_019116631.1.
- CTP + H+ + 1,2-didodecanoyl-sn-glycerol 3-phosphate -> CDP-1,2-didodecanoylglycerol + Diphosphate in the cytosol. CDP-diacylglycerol synthetase (n-C12:0) (EC 2.7.7.41), encoded by WP_019117208.1 or WP_019117216.1.
- CDP-1,2-didodecanoylglycerol + H2O -> CMP + 2 H+ + 1,2-didodecanoyl-sn-glycerol 3-phosphate in the cytosol. CDP-Diacylglycerol pyrophostatase (n-C12:0) (EC 3.6.1.26), no gene assigned.
- 1,2-Diacyl-sn-glycerol (ditetradecanoyl, n-C14:0) + ATP -> ADP + H+ + 1,2-ditetradecanoyl-sn-glycerol 3-phosphate in the cytosol. Diacylglycerol kinase (n-C14:0), encoded by WP_019116631.1.
- CTP + H+ + 1,2-ditetradecanoyl-sn-glycerol 3-phosphate -> CDP-1,2-ditetradecanoylglycerol + Diphosphate in the cytosol. CDP-diacylglycerol synthetase (n-C14:0) (EC 2.7.7.41), encoded by WP_019117208.1 or WP_019117216.1.
- CDP-1,2-ditetradecanoylglycerol + Glycerol 3-phosphate -> CMP + H+ + Phosphatidylglycerophosphate (ditetradecanoyl, n-C14:0) in the cytosol. Phosphatidylglycerol synthase (n-C14:0), encoded by WP_019117199.1.
- H2O + Phosphatidylglycerophosphate (ditetradecanoyl, n-C14:0) -> Phosphatidylglycerol (ditetradecanoyl, n-C14:0) + Phosphate in the cytosol. Phosphatidylglycerol phosphate phosphatase (n-C14:0), no gene assigned.
- 1,2-Diacyl-sn-glycerol (dihexadecanoyl, n-C16:0) + ATP -> ADP + H+ + 1,2-dihexadecanoyl-sn-glycerol 3-phosphate in the cytosol. Diacylglycerol kinase (n-C16:0) (EC 2.7.1.107), encoded by WP_019116631.1.
- CTP + H+ + 1,2-dihexadecanoyl-sn-glycerol 3-phosphate -> CDP-1,2-dihexadecanoylglycerol + Diphosphate in the cytosol. CDP-diacylglycerol synthetase (n-C16:0) (EC 2.7.7.41), encoded by WP_019117208.1 or WP_019117216.1.
- CDP-1,2-dihexadecanoylglycerol + Glycerol 3-phosphate -> CMP + H+ + Phosphatidylglycerophosphate (dihexadecanoyl, n-C16:0) in the cytosol. Phosphatidylglycerol synthase (n-C16:0) (EC 2.7.8.5), encoded by WP_019117199.1.
- H2O + Phosphatidylglycerophosphate (dihexadecanoyl, n-C16:0) -> Phosphatidylglycerol (dihexadecanoyl, n-C16:0) + Phosphate in the cytosol. Phosphatidylglycerol phosphate phosphatase (n-C16:0) (EC 3.1.3.27), no gene assigned.
- 1,2-Diacyl-sn-glycerol (dihexadec-9-enoyl, n-C16:1) + ATP -> ADP + H+ + 1,2-dihexadec-9-enoyl-sn-glycerol 3-phosphate in the cytosol. Diacylglycerol kinase (n-C16:1), encoded by WP_019116631.1.
- CTP + H+ + 1,2-dihexadec-9-enoyl-sn-glycerol 3-phosphate -> CDP-1,2-dihexadec-9-enoylglycerol + Diphosphate in the cytosol. CDP-diacylglycerol synthetase (n-C16:1) (EC 2.7.7.41), encoded by WP_019117208.1 or WP_019117216.1.
- CDP-1,2-dihexadec-9-enoylglycerol + Glycerol 3-phosphate -> CMP + H+ + Phosphatidylglycerophosphate (dihexadec-9-enoyl, n-C16:1) in the cytosol. Phosphatidylglycerol synthase (n-C16:1) (EC 2.7.8.5), encoded by WP_019117199.1.
- H2O + Phosphatidylglycerophosphate (dihexadec-9-enoyl, n-C16:1) -> Phosphatidylglycerol (dihexadec-9-enoyl, n-C16:1) + Phosphate in the cytosol. Phosphatidylglycerol phosphate phosphatase (n-C16:1) (EC 3.1.3.27), no gene assigned.
- 1,2-Diacyl-sn-glycerol (dioctadec-11-enoyl, n-C18:1) + ATP -> ADP + H+ + 1,2-dioctadec-11-enoyl-sn-glycerol 3-phosphate in the cytosol. Diacylglycerol kinase (n-C18:1), encoded by WP_019116631.1.
- CTP + H+ + 1,2-dioctadec-11-enoyl-sn-glycerol 3-phosphate -> CDP-1,2-dioctadec-11-enoylglycerol + Diphosphate in the cytosol. CDP-diacylglycerol synthetase (n-C18:1) (EC 2.7.7.41), encoded by WP_019117208.1 or WP_019117216.1.
- CDP-1,2-dioctadec-11-enoylglycerol + Glycerol 3-phosphate -> CMP + H+ + Phosphatidylglycerophosphate (dioctadec-11-enoyl, n-C18:1) in the cytosol. Phosphatidylglycerol synthase (n-C18:1) (EC 2.7.8.5), encoded by WP_019117199.1.
- H2O + Phosphatidylglycerophosphate (dioctadec-11-enoyl, n-C18:1) -> Phosphatidylglycerol (dioctadec-11-enoyl, n-C18:1) + Phosphate in the cytosol. Phosphatidylglycerol phosphate phosphatase (n-C18:1) (EC 3.1.3.27), no gene assigned.
- 2-tetradecanoyl-sn-glycerol 3-phosphate + H2O -> Glycerol 3-phosphate + 2 H+ + Tetradecanoate (n-C14:0) in the cytosol. Lysophospholipase L2 (2-acylglycerophosphotidate, n-C14:0) (EC 3.1.1.5), no gene assigned.
- Glycerol 3-phosphate + Myristoyl-ACP (n-C14:0ACP) -> 1-tetradecanoyl-sn-glycerol 3-phosphate + Acyl carrier protein in the cytosol. Glycerol-3-phosphate acyltransferase (C14:0) (EC 2.3.1.15), encoded by WP_019116127.1.
- 1-tetradecanoyl-sn-glycerol 3-phosphate + Myristoyl-ACP (n-C14:0ACP) -> Acyl carrier protein + 1,2-ditetradecanoyl-sn-glycerol 3-phosphate in the cytosol. 1-tetradecanoyl-sn-glycerol 3-phosphate O-acyltransferase (n-C14:0) (EC 2.3.1.51), no gene assigned.
- Glycerol 3-phosphate + Palmitoyl-ACP (n-C16:0ACP) -> 1-hexadecanoyl-sn-glycerol 3-phosphate + Acyl carrier protein in the cytosol. Glycerol-3-phosphate acyltransferase (C16:0) (EC 2.3.1.15), encoded by WP_019115776.1 or WP_019116127.1.
- 1-hexadecanoyl-sn-glycerol 3-phosphate + Palmitoyl-ACP (n-C16:0ACP) -> Acyl carrier protein + 1,2-dihexadecanoyl-sn-glycerol 3-phosphate in the cytosol. 1-hexadecanoyl-sn-glycerol 3-phosphate O-acyltransferase (n-C16:0) (EC 2.3.1.51), encoded by WP_019115877.1.
- Glycerol 3-phosphate + Cis-hexadec-9-enoyl-[acyl-carrier protein] (n-C16:1) -> 1-hexadec-9-enoyl-sn-glycerol 3-phosphate + Acyl carrier protein in the cytosol. Glycerol-3-phosphate acyltransferase (C16:1) (EC 2.3.1.15), encoded by WP_019115776.1 or WP_019116127.1.
- 1-hexadec-9-enoyl-sn-glycerol 3-phosphate + Cis-hexadec-9-enoyl-[acyl-carrier protein] (n-C16:1) -> Acyl carrier protein + 1,2-dihexadec-9-enoyl-sn-glycerol 3-phosphate in the cytosol. 1-hexadec-7-enoyl-sn-glycerol 3-phosphate O-acyltransferase (n-C16:1) (EC 2.3.1.51), encoded by WP_019115877.1.
- Glycerol 3-phosphate + Octadecanoyl-ACP (n-C18:0ACP) -> 1-octadecanoyl-sn-glycerol 3-phosphate + Acyl carrier protein in the cytosol. Glycerol-3-phosphate acyltransferase (C18:0) (EC 2.3.1.15), encoded by WP_019115776.1 or WP_019116127.1.
- 1-octadecanoyl-sn-glycerol 3-phosphate + Octadecanoyl-ACP (n-C18:0ACP) -> Acyl carrier protein + 1,2-dioctadecanoyl-sn-glycerol 3-phosphate in the cytosol. 1-octadecanoyl-sn-glycerol 3-phosphate O-acyltransferase (n-C18:0) (EC 2.3.1.51), encoded by WP_019115877.1.
- CTP + H+ + 1,2-dioctadecanoyl-sn-glycerol 3-phosphate -> CDP-1,2-dioctadecanoylglycerol + Diphosphate in the cytosol. CDP-diacylglycerol synthetase (n-C18:0) (EC 2.7.7.41), encoded by WP_019117208.1 or WP_019117216.1.
- CDP-1,2-dioctadecanoylglycerol + Glycerol 3-phosphate -> CMP + H+ + Phosphatidylglycerophosphate (dioctadecanoyl, n-C18:0) in the cytosol. Phosphatidylglycerol synthase (n-C18:0) (EC 2.7.8.5), encoded by WP_019117199.1.
- H2O + Phosphatidylglycerophosphate (dioctadecanoyl, n-C18:0) -> Phosphatidylglycerol (dioctadecanoyl, n-C18:0) + Phosphate in the cytosol. Phosphatidylglycerol phosphate phosphatase (n-C18:0) (EC 3.1.3.27), no gene assigned.
- Glycerol 3-phosphate + Cis-octadec-11-enoyl-[acyl-carrier protein] (n-C18:1) -> 1-octadec-11-enoyl-sn-glycerol 3-phosphate + Acyl carrier protein in the cytosol. Glycerol-3-phosphate acyltransferase (C18:1) (EC 2.3.1.15), encoded by WP_019115776.1 or WP_019116127.1.
- 1-octadec-11-enoyl-sn-glycerol 3-phosphate + Cis-octadec-11-enoyl-[acyl-carrier protein] (n-C18:1) -> Acyl carrier protein + 1,2-dioctadec-11-enoyl-sn-glycerol 3-phosphate in the cytosol. 1-octadec-7-enoyl-sn-glycerol 3-phosphate O-acyltransferase (n-C18:1) (EC 2.3.1.51), encoded by WP_019115877.1.
- Glycerol 3-phosphate + NAD+ <-> Dihydroxyacetone phosphate + H+ + NADH in the cytosol. Glycerol-3-phosphate dehydrogenase (NAD) (EC 1.1.1.94), encoded by WP_019115777.1 or WP_019116384.1.
- 2-Acyl-sn-glycero-3-phosphoethanolamine (n-C14:0) + ATP + Tetradecanoate (n-C14:0) -> AMP + Phosphatidylethanolamine (ditetradecanoyl, n-C14:0) + Diphosphate in the cytosol. 2-acyl-glycerophospho-ethanolamine acyltransferase (n-C14:0), no gene assigned.
- 2-hexadec-9-enoyl-sn-glycerol 3-phosphate + H2O -> Glycerol 3-phosphate + 2 H+ + Hexadecenoate (n-C16:1) in the cytosol. Lysophospholipase L2 (2-acylglycerophosphotidate, n-C16:1), no gene assigned.
- H2O + 1,2-didodecanoyl-sn-glycerol 3-phosphate -> 1,2-Diacyl-sn-glycerol (didodecanoyl, n-C12:0) + Phosphate in the periplasm. Phosphatidate phosphatase (periplasmic, n-C12:0), no gene assigned.
- H2O + 1,2-dihexadecanoyl-sn-glycerol 3-phosphate -> 1,2-Diacyl-sn-glycerol (dihexadecanoyl, n-C16:0) + Phosphate in the periplasm. Phosphatidate phosphatase (periplasmic, n-C16:0) (EC 3.1.3.4), no gene assigned.
- H2O + Phosphatidylglycerophosphate (ditetradecanoyl, n-C14:0) -> Phosphatidylglycerol (ditetradecanoyl, n-C14:0) + Phosphate in the periplasm. Phosphatidylglycerol phosphate phosphatase (periplasm, n-C14:0), no gene assigned.
- 2 Phosphatidylglycerol (ditetradecanoyl, n-C14:0) <-> Cardiolipin (tetratetradecanoyl, n-C14:0) + Glycerol in the periplasm. Cardiolipin synthase (periplasmic, n-C14:0), no gene assigned.
- Cardiolipin (tetratetradecanoyl, n-C14:0) + H2O -> H+ + 1,2-ditetradecanoyl-sn-glycerol 3-phosphate + Phosphatidylglycerol (ditetradecanoyl, n-C14:0) in the periplasm. Cardiolipin hydrolase (periplasm, n-C14:0), no gene assigned.
- H2O + 1,2-ditetradecanoyl-sn-glycerol 3-phosphate -> 1,2-Diacyl-sn-glycerol (ditetradecanoyl, n-C14:0) + Phosphate in the periplasm. Phosphatidate phosphatase (periplasmic, n-C14:0), no gene assigned.
- H2O + 1,2-ditetradecanoyl-sn-glycerol 3-phosphate -> 2-tetradecanoyl-sn-glycerol 3-phosphate + Tetradecanoate (n-C14:0) in the periplasm. Phospholipase A1 (phosphatidate, n-C14:0) (periplasm) (EC 3.1.1.32), no gene assigned.
- 2 Phosphatidylglycerol (dihexadec-9-enoyl, n-C16:1) <-> Cardiolipin (tetrahexadec-9-enoyl, n-C16:1) + Glycerol in the periplasm. Cardiolipin synthase (periplasmic, n-C16:1), no gene assigned.
- Cardiolipin (tetrahexadec-9-enoyl, n-C16:1) + H2O -> H+ + 1,2-dihexadec-9-enoyl-sn-glycerol 3-phosphate + Phosphatidylglycerol (dihexadec-9-enoyl, n-C16:1) in the periplasm. Cardiolipin hydrolase (periplasm, n-C16:1), no gene assigned.
- H2O + 1,2-dihexadec-9-enoyl-sn-glycerol 3-phosphate -> 1,2-Diacyl-sn-glycerol (dihexadec-9-enoyl, n-C16:1) + Phosphate in the periplasm. Phosphatidate phosphatase (periplasmic, n-C16:1), no gene assigned.
- H2O + 1,2-dihexadec-9-enoyl-sn-glycerol 3-phosphate -> 2-hexadec-9-enoyl-sn-glycerol 3-phosphate + Hexadecenoate (n-C16:1) in the periplasm. Phospholipase A1 (phosphatidate, n-C16:1) (periplasm), no gene assigned.
- 2 Phosphatidylglycerol (dioctadec-11-enoyl, n-C18:1) <-> Cardiolipin (tetraoctadec-11-enoyl, n-C18:1) + Glycerol in the periplasm. Cardiolipin synthase (periplasmic, n-C18:1), no gene assigned.
- Cardiolipin (tetraoctadec-11-enoyl, n-C18:1) + H2O -> H+ + 1,2-dioctadec-11-enoyl-sn-glycerol 3-phosphate + Phosphatidylglycerol (dioctadec-11-enoyl, n-C18:1) in the periplasm. Cardiolipin hydrolase (periplasm, n-C18:1), no gene assigned.
- H2O + 1,2-dioctadec-11-enoyl-sn-glycerol 3-phosphate -> 1,2-Diacyl-sn-glycerol (dioctadec-11-enoyl, n-C18:1) + Phosphate in the periplasm. Phosphatidate phosphatase (periplasmic, n-C18:1), no gene assigned.
- H2O + Phosphatidylglycerol (dioctadec-11-enoyl, n-C18:1) -> 1-Acyl-sn-glycero-3-phosphoglycerol (n-C18:1) + H+ + Octadecenoate (n-C18:1) in the periplasm. Phospholipase A2 (phosphatidylglycerol, n-C18:1) (periplasm), no gene assigned.
- 1-Acyl-sn-glycero-3-phosphoglycerol (n-C18:1) + H2O -> Glycerophosphoglycerol + H+ + Octadecenoate (n-C18:1) in the periplasm. Lysophospholipase L1 (2-acylglycerophosphoglycerol, n-C18:1) (periplasm), no gene assigned.
- H2O + Phosphatidylglycerophosphate (dihexadec-9-enoyl, n-C16:1) -> Phosphatidylglycerol (dihexadec-9-enoyl, n-C16:1) + Phosphate in the periplasm. Phosphatidylglycerol phosphate phosphatase (periplasm, n-C16:1) (EC 3.1.3.27), no gene assigned.
- H2O + Phosphatidylglycerophosphate (dioctadec-11-enoyl, n-C18:1) -> Phosphatidylglycerol (dioctadec-11-enoyl, n-C18:1) + Phosphate in the periplasm. Phosphatidylglycerol phosphate phosphatase (periplasm, n-C18:1) (EC 3.1.3.27), no gene assigned.
- H2O + Phosphatidylethanolamine (didodecanoyl, n-C12:0) -> 2-Acyl-sn-glycero-3-phosphoethanolamine (n-C12:0) + Dodecanoate (n-C12:0) + H+ in the periplasm. Phospholipase A1 (phosphatidylethanolamine, n-C12:0) (periplasm), no gene assigned.
- H2O + Phosphatidylethanolamine (ditetradecanoyl, n-C14:0) -> 2-Acyl-sn-glycero-3-phosphoethanolamine (n-C14:0) + H+ + Tetradecanoate (n-C14:0) in the periplasm. Phospholipase A1 (phosphatidylethanolamine, n-C14:0) (periplasm), no gene assigned.
- H2O + Phosphatidylethanolamine (dihexadecanoyl, n-C16:0) -> 2-Acyl-sn-glycero-3-phosphoethanolamine (n-C16:0) + H+ + Hexadecanoate (n-C16:0) in the periplasm. Phospholipase A1 (phosphatidylethanolamine, n-C16:0) (periplasm) (EC 3.1.1.32), no gene assigned.
- H2O + Phosphatidylethanolamine (dioctadecanoyl, n-C18:0) -> 2-Acyl-sn-glycero-3-phosphoethanolamine (n-C18:0) + H+ + Octadecanoate (n-C18:0) in the periplasm. Phospholipase A1 (phosphatidylethanolamine, n-C18:0) (periplasm) (EC 3.1.1.32), no gene assigned.
- H2O + Phosphatidylethanolamine (dioctadec-11-enoyl, n-C18:1) -> 2-Acyl-sn-glycero-3-phosphoethanolamine (n-C18:1) + H+ + Octadecenoate (n-C18:1) in the periplasm. Phospholipase A1 (phosphatidylethanolamine, n-C18:1) (periplasm), no gene assigned.
- H2O + Phosphatidylglycerol (dihexadecanoyl, n-C16:0) -> 1-Acyl-sn-glycero-3-phosphoglycerol (n-C16:0) + H+ + Hexadecanoate (n-C16:0) in the periplasm. Phospholipase A2 (phosphatidylglycerol, n-C16:0) (periplasm), no gene assigned.
- 1-Acyl-sn-glycero-3-phosphoglycerol (n-C16:0) + H2O -> Glycerophosphoglycerol + H+ + Hexadecanoate (n-C16:0) in the periplasm. Lysophospholipase L1 (2-acylglycerophosphoglycerol, n-C16:0) (periplasm), no gene assigned.
- H2O + Phosphatidylglycerol (dioctadecanoyl, n-C18:0) -> 1-Acyl-sn-glycero-3-phosphoglycerol (n-C18:0) + H+ + Octadecanoate (n-C18:0) in the periplasm. Phospholipase A2 (phosphatidylglycerol, n-C18:0) (periplasm), no gene assigned.
- 1-Acyl-sn-glycero-3-phosphoglycerol (n-C18:0) + H2O -> Glycerophosphoglycerol + H+ + Octadecanoate (n-C18:0) in the periplasm. Lysophospholipase L1 (2-acylglycerophosphoglycerol, n-C18:0) (periplasm), no gene assigned.

Genes: WP_019115877.1, WP_019116631.1, WP_019117208.1, WP_019117216.1, WP_019116127.1, WP_019115776.1, WP_019115777.1, WP_019116384.1, WP_019117199.1

Subsystem: Glycerophospholipid metabolism